# Monobactam biosynthesis - Pseudomonas sp. JY-Q
KEGG pathway psjy00261
Organism: Pseudomonas sp. JY-Q (Prokaryotes > Bacteria > other Gammaproteobacteria > Pseudomonas)
Projected from a reference pathway through KEGG orthologs, so not all of it need apply to this organism.
Class: Metabolism > Biosynthesis of other secondary metabolites

Monobactams are beta-lactam antibiotics containing a monocyclic beta-lactam nucleus, which is structurally different from penicillin and cephalosporin core structures with another fused ring. This diagram shows biosynthesis of nocardicin A, a naturally occurring monobactam, via the pentapeptide formed by condensation of L-4-hydroxyphenylglycine (L-pHPG), L-arginine and L-serine. Other naturally occurring monobactams are also shown but the biosynthetic pathway is not yet fully characterized. Sulfazecin and other 3-aminomonobactamic acid derivatives are derived from serine or threonine, and tabtoxinine-beta-lactam is a phytotoxin. Aztreonam, a synthetic monobactam originally isolated as SQ 26,180 from Chromobacterium violaceum, is the first clinically used monobactam.

Reactions:
* L-4-Hydroxyphenylglycine + L-Arginine + L-Serine => Nocardicin G. 5 ATP + 3 L-4-Hydroxyphenylglycine + L-Arginine + L-Serine + H2O <=> 5 AMP + 5 Diphosphate + Nocardicin G + L-4-Hydroxyphenylglycyl-L-arginine (R10880). Catalysed by MbtH protein: AA098_17480.
* L-Aspartate => 4-Phospho-L-aspartate. ATP + L-Aspartate <=> ADP + 4-Phospho-L-aspartate (R00480, EC 2.7.2.4). Catalysed by aspartate kinase: AA098_20160.
* Sulfate => Adenylyl sulfate. ATP + Sulfate <=> Diphosphate + Adenylyl sulfate (R00529, EC 2.7.7.4). Catalysed by bifunctional enzyme CysN/CysC: AA098_05105; sulfate adenylyltransferase subunit 2: AA098_05100.
* Pyruvate + L-Aspartate 4-semialdehyde => (2S,4S)-4-Hydroxy-2,3,4,5-tetrahydrodipicolinate. L-Aspartate 4-semialdehyde + Pyruvate <=> (2S,4S)-4-Hydroxy-2,3,4,5-tetrahydrodipicolinate + H2O (R10147, EC 4.3.3.7). Catalysed by 4-hydroxy-tetrahydrodipicolinate synthase: AA098_20915, AA098_08710, AA098_16670.
* (2S,4S)-4-Hydroxy-2,3,4,5-tetrahydrodipicolinate => 2,3,4,5-Tetrahydrodipicolinate. 2,3,4,5-Tetrahydrodipicolinate + NAD+ + H2O <=> (2S,4S)-4-Hydroxy-2,3,4,5-tetrahydrodipicolinate + NADH + H+ (R04198, EC 1.17.1.8). Catalysed by 4-hydroxy-tetrahydrodipicolinate reductase: AA098_04220, AA098_15875.
* (2S,4S)-4-Hydroxy-2,3,4,5-tetrahydrodipicolinate => 2,3,4,5-Tetrahydrodipicolinate. 2,3,4,5-Tetrahydrodipicolinate + NADP+ + H2O <=> (2S,4S)-4-Hydroxy-2,3,4,5-tetrahydrodipicolinate + NADPH + H+ (R04199, EC 1.17.1.8). Catalysed by 4-hydroxy-tetrahydrodipicolinate reductase: AA098_04220, AA098_15875.

Other genes on the map:
* AA098_08465: aspartate-semialdehyde dehydrogenase [K00133; EC 1.2.1.11]
